One subsystem of NT5007 (franciscozorrilla/melanie_screen_GEMs), a genome-scale metabolic model of an organism or community that the file does not name: 6 reactions and 3 genes.
The model file names no subsystems; reactions are grouped by the subsystem or pathway that their identifiers have in BiGG, VMH, KEGG or MetaCyc, so a group may be only a fragment of its pathway.

- ATP + R Mevalonate -> ADP + H+ + R 5 Phosphomevalonate in the cytosol. Mevalonate kinase  atp (EC 2.7.1.36), encoded by NZ_WBOA01000001_1_519.
- ATP + R 5 Phosphomevalonate -> ADP + R 5 Diphosphomevalonate in the cytosol. Phosphomevalonate kinase (EC 2.7.4.2), encoded by NZ_WBOA01000001_1_517.
- ATP + R 5 Diphosphomevalonate -> ADP + CO2 + Isopentenyl diphosphate + Phosphate in the cytosol. Diphosphomevalonate decarboxylase (EC 4.1.1.33), encoded by NZ_WBOA01000001_1_518.
- CTP + R Mevalonate -> CDP + H+ + R 5 Phosphomevalonate in the cytosol. Mevalonate kinase  ctp (EC 2.7.1.36), encoded by NZ_WBOA01000001_1_519.
- GTP + R Mevalonate -> GDP + H+ + R 5 Phosphomevalonate in the cytosol. Mevalonate kinase  gtp (EC 2.7.1.36), encoded by NZ_WBOA01000001_1_519.
- UTP + R Mevalonate -> H+ + UDP + R 5 Phosphomevalonate in the cytosol. Mevalonate kinase  utp (EC 2.7.1.36), encoded by NZ_WBOA01000001_1_519.

Genes: NZ_WBOA01000001_1_518, NZ_WBOA01000001_1_519, NZ_WBOA01000001_1_517

Subsystem: Sterol Biosynthesis